Metabolic pathways - Pandoraea pnomenusa 3kgm (part 6 of 8)
KEGG pathway ppk01100
Organism: Pandoraea pnomenusa 3kgm (Prokaryotes > Bacteria > Betaproteobacteria > Pandoraea)
Genes are placed on KEGG's reference pathway by orthology. The organism may not use every step.

Further reactions:
2-Oxo-2,3-dihydrofuran-5-acetate <=> 3-Oxoadipate. 2-Oxo-2,3-dihydrofuran-5-acetate + H2O <=> 3-Oxoadipate (R02991, EC 3.1.1.24). Catalysed by 3-oxoadipate enol-lactonase: U875_21525.
1-Acyl-sn-glycerol 3-phosphate <=> Phosphatidate. Phosphatidate + CoA <=> 1-Acyl-sn-glycerol 3-phosphate + Acyl-CoA (R02241, EC 2.3.1.51). Catalysed by 1-acyl-sn-glycerol-3-phosphate acyltransferase: U875_02460, U875_02765.
cis-4-Hydroxy-D-proline <=> 1-Pyrroline-4-hydroxy-2-carboxylate. cis-4-Hydroxy-D-proline + Acceptor <=> 1-Pyrroline-4-hydroxy-2-carboxylate + Reduced acceptor (R11428, EC 1.5.99.-). Catalysed by D-hydroxyproline dehydrogenase subunit gamma: U875_08550.
2,5-Dioxopentanoate <=> 2-Oxoglutarate. 2,5-Dioxopentanoate + NADP+ + H2O <=> 2-Oxoglutarate + NADPH + H+ (R00264, EC 1.2.1.26, 1.2.1.3). Catalysed by aldehyde dehydrogenase (NAD+): U875_06845, U875_12615, U875_17435; 2,5-dioxopentanoate dehydrogenase: U875_03690.
Prephenate <=> 3-(4-Hydroxyphenyl)pyruvate. Prephenate + NAD+ <=> 3-(4-Hydroxyphenyl)pyruvate + CO2 + NADH + H+ (R01728, EC 1.3.1.12). Catalysed by prephenate dehydrogenase: U875_26600.
Succinate semialdehyde <=> Succinate. Succinate semialdehyde + NAD+ + H2O <=> Succinate + NADH + H+ (R00713, EC 1.2.1.16). Catalysed by succinate-semialdehyde dehydrogenase / glutarate-semialdehyde dehydrogenase: gabD, U875_19920.
Succinate semialdehyde <=> Succinate. Succinate semialdehyde + NADP+ + H2O <=> Succinate + NADPH + H+ (R00714, EC 1.2.1.16, 1.2.1.79). Catalysed by succinate-semialdehyde dehydrogenase / glutarate-semialdehyde dehydrogenase: gabD, U875_19920.
Prephenate <=> L-Arogenate. Oxaloacetate + L-Arogenate <=> L-Aspartate + Prephenate (R01731, EC 2.6.1.57). Catalysed by aromatic-amino-acid transaminase: U875_00155, U875_15470, U875_20250.
4,5-Dihydroxyphthalate <=> 3,4-Dihydroxybenzoate. 4,5-Dihydroxyphthalate <=> 3,4-Dihydroxybenzoate + CO2 (R01635, EC 4.1.1.55). Catalysed by 4,5-dihydroxyphthalate decarboxylase: U875_17135.
L-Arogenate <=> L-Phenylalanine. L-Arogenate <=> L-Phenylalanine + H2O + CO2 (R00691, EC 4.2.1.51, 4.2.1.91). Catalysed by cyclohexadienyl dehydratase: U875_24330; chorismate mutase / prephenate dehydratase: U875_17755.
Betaine aldehyde <=> Betaine. Betaine aldehyde + NAD+ + H2O <=> Betaine + NADH + 2 H+ (R02565, EC 1.2.1.8). Catalysed by betaine-aldehyde dehydrogenase: U875_07725.
Betaine aldehyde <=> Betaine. Betaine aldehyde + NADP+ + H2O <=> Betaine + NADPH + 2 H+ (R02566, EC 1.2.1.8). Catalysed by betaine-aldehyde dehydrogenase: U875_07725.
Nitrate <=> Nitrite. Nitrate + Hydroquinone <=> Nitrite + Quinone + H2O (R09497, EC 1.7.5.1). Catalysed by nitrate reductase / nitrite oxidoreductase, alpha subunit: narZ; nitrate reductase / nitrite oxidoreductase, beta subunit: narH; nitrate reductase gamma subunit: U875_11415.
D-Glucose 1-phosphate <=> D-Glucose 6-phosphate (R08639, EC 5.4.2.2). Catalysed by phosphomannomutase / phosphoglucomutase: U875_02800.
Hexadecanoic acid <=> Palmitoyl-CoA. ATP + Hexadecanoic acid + CoA <=> AMP + Palmitoyl-CoA + Diphosphate (R01280, EC 6.2.1.3). Catalysed by long-chain-fatty-acid---CoA ligase: U875_01000, U875_04130, U875_06300, U875_08570.
Ubiquinone + NADH + H+ => Ubiquinol + NAD+. Ubiquinone + NADH + H+ + 4 H+ <=> Ubiquinol + NAD+ + 4 H+ (R11945, EC 7.1.1.2). Catalysed by NADH-quinone oxidoreductase subunit B: U875_15135; NADH-quinone oxidoreductase subunit C: U875_15130; NADH-quinone oxidoreductase subunit D: U875_15125; NADH-quinone oxidoreductase subunit E: U875_15120; NADH-quinone oxidoreductase subunit F: U875_15115; NADH-quinone oxidoreductase subunit G: U875_15110; NADH-quinone oxidoreductase subunit H: U875_15105; NADH-quinone oxidoreductase subunit I: U875_15100; NADH-quinone oxidoreductase subunit J: U875_15095; NADH-quinone oxidoreductase subunit K: U875_15090; NADH-quinone oxidoreductase subunit L: U875_15085; NADH-quinone oxidoreductase subunit M: U875_15080; NADH-quinone oxidoreductase subunit N: U875_15075.
D-Ribose 5-phosphate <=> 5-Phospho-alpha-D-ribose 1-diphosphate. ATP + D-Ribose 5-phosphate <=> AMP + 5-Phospho-alpha-D-ribose 1-diphosphate (R01049, EC 2.7.6.1). Catalysed by ribose-phosphate pyrophosphokinase: U875_11715, U875_20970.
Thiosulfate <=> Sulfate. Thiosulfate + 5 H2O + 8 Ferricytochrome c <=> 2 Sulfate + 8 Ferrocytochrome c + 10 H+ (R10151). Catalysed by L-cysteine S-thiosulfotransferase: U875_24480; L-cysteine S-thiosulfotransferase: U875_24485; S-sulfosulfanyl-L-cysteine sulfohydrolase: U875_24495; sulfane dehydrogenase subunit SoxC: U875_24455; sulfur-oxidizing protein SoxY: U875_24470; sulfur-oxidizing protein SoxZ: U875_24475.
2-Oxoadipate <=> Glutaryl-CoA. 2-Oxoadipate + CoA + NAD+ <=> Glutaryl-CoA + CO2 + NADH + H+ (R01933, EC 1.2.1.-). Catalysed by dihydrolipoyl dehydrogenase: U875_09845, U875_14380; 2-oxoglutarate dehydrogenase E2 component (dihydrolipoamide succinyltransferase): U875_09840.
Malonyl-[acyl-carrier protein] + Hexadecanoyl-[acp] <=> 3-Oxostearoyl-[acp]. Hexadecanoyl-[acp] + Malonyl-[acyl-carrier protein] <=> 3-Oxostearoyl-[acp] + Acyl-carrier protein + CO2 (R07762, EC 2.3.1.179). Catalysed by 3-oxoacyl-[acyl-carrier-protein] synthase II: U875_03475.
3-Oxostearoyl-[acp] <=> (3R)-3-Hydroxyoctadecanoyl-[acyl-carrier protein]. 3-Oxostearoyl-[acp] + NADPH + H+ <=> (3R)-3-Hydroxyoctadecanoyl-[acyl-carrier protein] + NADP+ (R07763, EC 1.1.1.100). Catalysed by 3-oxoacyl-[acyl-carrier protein] reductase: U875_00930, fabG, U875_03780, U875_04280, U875_04835, U875_05220, U875_08290, U875_13675.
(3R)-3-Hydroxyoctadecanoyl-[acyl-carrier protein] <=> (2E)-Octadecenoyl-[acp]. (3R)-3-Hydroxyoctadecanoyl-[acyl-carrier protein] <=> (2E)-Octadecenoyl-[acp] + H2O (R07764, EC 2.3.1.-, 4.2.1.-). Catalysed by 3-hydroxyacyl-[acyl-carrier-protein] dehydratase: fabZ.
Retinol <=> Retinal. Retinol + NAD+ <=> Retinal + NADH + H+ (R02124, EC 1.1.1.1). Catalysed by S-(hydroxymethyl)glutathione dehydrogenase / alcohol dehydrogenase: U875_03120; alcohol dehydrogenase, propanol-preferring: U875_11695.
Acetyl-CoA <=> Malonyl-CoA. Malonyl-CoA <=> Acetyl-CoA + CO2 (R00233, EC 4.1.1.9). Catalysed by malonyl-CoA decarboxylase: U875_17805.
Acetoacetyl-CoA <=> Acetoacetate. Succinyl-CoA + Acetoacetate <=> Succinate + Acetoacetyl-CoA (R00410, EC 2.8.3.5). Catalysed by 3-oxoacid CoA-transferase subunit A: U875_09170; 3-oxoacid CoA-transferase subunit B: U875_09175.
Acetoacetyl-CoA <=> (S)-3-Hydroxybutanoyl-CoA. (S)-3-Hydroxybutanoyl-CoA + NADP+ <=> Acetoacetyl-CoA + NADPH + H+ (R01976, EC 1.1.1.157). Catalysed by 3-hydroxybutyryl-CoA dehydrogenase: U875_15015, U875_21770.
(R)-3-Hydroxybutanoyl-CoA <=> Poly-beta-hydroxybutyrate. n (R)-3-Hydroxybutanoyl-CoA <=> Poly-beta-hydroxybutyrate + n CoA (R04254, EC 2.3.1.304). Catalysed by poly[(R)-3-hydroxyalkanoate] polymerase subunit PhaC: U875_10925.
Crotonoyl-CoA <=> Butanoyl-CoA. Butanoyl-CoA + NAD+ <=> Crotonoyl-CoA + NADH + H+ (R01171, EC 1.3.1.44). Catalysed by enoyl-[acyl-carrier protein] reductase / trans-2-enoyl-CoA reductase (NAD+): U875_06270.
3-Oxopropanoate <=> beta-Alanine. L-Alanine + 3-Oxopropanoate <=> Pyruvate + beta-Alanine (R00907, EC 2.6.1.18). Catalysed by beta-alanine--pyruvate transaminase: U875_22180.
Propanoyl-CoA <=> Propanoyl phosphate. Propanoyl-CoA + Orthophosphate <=> Propanoyl phosphate + CoA (R00921, EC 2.3.1.8). Catalysed by phosphate acetyltransferase: U875_20080.
Methylmalonate <=> (R)-Methylmalonyl-CoA. Methylmalonate + CoA + ATP <=> (R)-Methylmalonyl-CoA + AMP + Diphosphate (R03383, EC 6.2.1.-). Catalysed by malonyl-CoA/methylmalonyl-CoA synthetase: U875_17795.
Propanoyl-CoA <=> 2-Methylacetoacetyl-CoA. Propanoyl-CoA + Acetyl-CoA <=> CoA + 2-Methylacetoacetyl-CoA (R00927, EC 2.3.1.16). Catalysed by acetyl-CoA acyltransferase: U875_00975, U875_19660.
2-Chloro-3-oxoadipate <=> 2,5-Dichloro-4-oxohex-2-enedioate. 2,5-Dichloro-4-oxohex-2-enedioate + 2 NADH + 2 H+ <=> 2-Chloro-3-oxoadipate + Hydrochloric acid + 2 NAD+ (R06848, EC 1.3.1.32). Catalysed by maleylacetate reductase: U875_17310.
2,5-Dichloro-4-oxohex-2-enedioate <=> 2,5-Dichloro-carboxymethylenebut-2-en-4-olide. 2,5-Dichloro-carboxymethylenebut-2-en-4-olide + H2O <=> 2,5-Dichloro-4-oxohex-2-enedioate (R06835, EC 3.1.1.45). Catalysed by carboxymethylenebutenolidase: U875_07975.
L-Glutamate <=> L-Glutamine. L-Glutamine + H2O <=> L-Glutamate + Ammonia (R00256, EC 6.3.5.5). Catalysed by carbamoyl-phosphate synthase large subunit: carB; carbamoyl-phosphate synthase small subunit: U875_07460.
L-Glutamate <=> D-Glutamate (R00260, EC 5.1.1.3). Catalysed by glutamate racemase: U875_19190.
2-Oxoglutarate <=> L-Glutamate. 2 L-Glutamate + NADP+ <=> L-Glutamine + 2-Oxoglutarate + NADPH + H+ (R00114, EC 1.4.1.13). Catalysed by glutamate synthase (NADPH) large chain: U875_00485; glutamate synthase (NADPH) small chain: gltD.
L-Glutamate <=> (S)-1-Pyrroline-5-carboxylate. (S)-1-Pyrroline-5-carboxylate + NAD+ + 2 H2O <=> L-Glutamate + NADH + H+ (R00707, EC 1.2.1.88). Catalysed by RHH-type transcriptional regulator, proline utilization regulon repressor / proline dehydrogenase / delta 1-pyrroline-5-carboxylate dehydrogenase: putA.
2-Oxoglutarate <=> L-Glutamate. L-Glutamate + NAD+ + H2O <=> 2-Oxoglutarate + Ammonia + NADH + H+ (R00243, EC 1.4.1.3). Catalysed by glutamate dehydrogenase (NAD(P)+): U875_19635.
Glycine + 2-Oxoglutarate <=> Glyoxylate + L-Glutamate. Glycine + H2O + Oxygen <=> Glyoxylate + Ammonia + Hydrogen peroxide (R00366, EC 1.4.3.3). Catalysed by D-amino-acid oxidase: U875_21155.
Glyoxylate <=> 2-Hydroxy-3-oxopropanoate. 2 Glyoxylate <=> 2-Hydroxy-3-oxopropanoate + CO2 (R00013, EC 4.1.1.47). Catalysed by tartronate-semialdehyde synthase: U875_13390.
Glyoxylate <=> Glycolate. Glycolate + NADP+ <=> Glyoxylate + NADPH + H+ (R00465, EC 1.1.1.79). Catalysed by glyoxylate/hydroxypyruvate/2-ketogluconate reductase: U875_03370; glyoxylate/hydroxypyruvate reductase: U875_08120, U875_21725.
L-erythro-4-Hydroxyglutamate <=> L-1-Pyrroline-3-hydroxy-5-carboxylate. L-1-Pyrroline-3-hydroxy-5-carboxylate + NAD+ + 2 H2O <=> L-erythro-4-Hydroxyglutamate + NADH + H+ (R04444, EC 1.2.1.88). Catalysed by RHH-type transcriptional regulator, proline utilization regulon repressor / proline dehydrogenase / delta 1-pyrroline-5-carboxylate dehydrogenase: putA.
L-erythro-4-Hydroxyglutamate <=> L-1-Pyrroline-3-hydroxy-5-carboxylate. L-1-Pyrroline-3-hydroxy-5-carboxylate + NADP+ + 2 H2O <=> L-erythro-4-Hydroxyglutamate + NADPH + H+ (R04445, EC 1.2.1.88). Catalysed by RHH-type transcriptional regulator, proline utilization regulon repressor / proline dehydrogenase / delta 1-pyrroline-5-carboxylate dehydrogenase: putA.
L-erythro-4-Hydroxyglutamate <=> L-4-Hydroxyglutamate semialdehyde. L-erythro-4-Hydroxyglutamate + NADH + H+ <=> L-4-Hydroxyglutamate semialdehyde + NAD+ + H2O (R05051, EC 1.2.1.88). Catalysed by RHH-type transcriptional regulator, proline utilization regulon repressor / proline dehydrogenase / delta 1-pyrroline-5-carboxylate dehydrogenase: putA.
(4R)-4-Hydroxy-2-oxoglutarate <=> L-erythro-4-Hydroxyglutamate. D-Aspartate + (4R)-4-Hydroxy-2-oxoglutarate <=> Oxaloacetate + L-erythro-4-Hydroxyglutamate (R05053, EC 2.6.1.21). Catalysed by D-alanine transaminase: U875_21390.
Glyoxylate <=> Glycolate. Glycolate + Acceptor <=> Glyoxylate + Reduced acceptor (R00476, EC 1.1.99.14). Catalysed by glycolate dehydrogenase FAD-linked subunit: U875_03320, U875_03890; glycolate dehydrogenase FAD-binding subunit: glcE; glycolate dehydrogenase iron-sulfur subunit: glcF.
L-Serine + Glyoxylate <=> Glycine + Hydroxypyruvate. L-Serine + Pyruvate <=> Hydroxypyruvate + L-Alanine (R00585, EC 2.6.1.51). Catalysed by alanine-glyoxylate transaminase / serine-glyoxylate transaminase / serine-pyruvate transaminase: U875_06480.
Pyridoxine <=> Pyridoxine phosphate. ATP + Pyridoxine <=> ADP + Pyridoxine phosphate (R01909, EC 2.7.1.35). Catalysed by pyridoxine kinase: U875_13820.
Hydroxypyruvate <=> 2-Hydroxy-3-oxopropanoate (R01394, EC 5.3.1.22). Catalysed by hydroxypyruvate isomerase: U875_13395.
Glycine <=> L-2-Amino-3-oxobutanoic acid. Acetyl-CoA + Glycine <=> CoA + L-2-Amino-3-oxobutanoic acid (R00371, EC 2.3.1.29). Catalysed by glycine C-acetyltransferase: U875_02610, U875_08660.
Glycine <=> L-Threonine. L-Threonine <=> Glycine + Acetaldehyde (R00751, EC 4.1.2.48). Catalysed by threonine aldolase: U875_25645.
D-Threonine <=> Glycine. D-Threonine <=> Glycine + Acetaldehyde (R08195, EC 4.1.2.42). Catalysed by D-threonine aldolase: U875_06500.
L-Aspartate <=> D-Aspartate (R00491, EC 5.1.1.13). Catalysed by aspartate racemase: U875_07220, U875_19855.
Pyruvate <=> (S)-Lactate. (S)-Lactate + 2 Ferricytochrome c <=> Pyruvate + 2 Ferrocytochrome c + 2 H+ (R00196, EC 1.1.2.3). Catalysed by L-lactate dehydrogenase (cytochrome): lldD (U875_06345).
Acetate <=> Acetyl adenylate. ATP + Acetate <=> Diphosphate + Acetyl adenylate (R00316, EC 6.2.1.1). Catalysed by acetyl-CoA synthetase: U875_08745, U875_09770, U875_16760, U875_19165.
Acetyl adenylate <=> Acetyl-CoA. Acetyl adenylate + CoA <=> AMP + Acetyl-CoA (R00236, EC 6.2.1.1). Catalysed by acetyl-CoA synthetase: U875_08745, U875_09770, U875_16760, U875_19165.
Acetaldehyde <=> Acetate. Acetaldehyde + NAD+ + H2O <=> Acetate + NADH + H+ (R00710, EC 1.2.1.3). Catalysed by aldehyde dehydrogenase (NAD+): U875_06845, U875_12615, U875_17435.
Acetaldehyde <=> Acetate. Acetaldehyde + NADP+ + H2O <=> Acetate + NADPH + H+ (R00711, EC 1.2.1.-). Catalysed by aldehyde dehydrogenase: U875_01030, U875_05340.
Phosphonoacetaldehyde <=> Phosphonoacetate. Phosphonoacetaldehyde + NAD+ + H2O <=> Phosphonoacetate + NADH + H+ (R04251, EC 1.2.1.-). Catalysed by phosphonoacetaldehyde dehydrogenase: U875_20720.
Phosphonoacetate <=> Acetate. Phosphonoacetate + H2O <=> Acetate + Orthophosphate (R00318, EC 3.11.1.2). Catalysed by phosphonoacetate hydrolase: U875_20725.
Methylphosphonate <=> alpha-D-Ribose 1-methylphosphonate 5-triphosphate. ATP + Methylphosphonate <=> alpha-D-Ribose 1-methylphosphonate 5-triphosphate + Adenine (R10185, EC 2.7.8.37). Catalysed by alpha-D-ribose 1-methylphosphonate 5-triphosphate synthase subunit PhnL: U875_20820; alpha-D-ribose 1-methylphosphonate 5-triphosphate synthase subunit PhnI: U875_20805; alpha-D-ribose 1-methylphosphonate 5-triphosphate synthase subunit PhnH: U875_20800; alpha-D-ribose 1-methylphosphonate 5-triphosphate synthase subunit PhnG: U875_20795.
alpha-D-Ribose 1-methylphosphonate 5-triphosphate <=> alpha-D-Ribose 1-methylphosphonate 5-phosphate. alpha-D-Ribose 1-methylphosphonate 5-triphosphate + H2O <=> alpha-D-Ribose 1-methylphosphonate 5-phosphate + Diphosphate (R10186, EC 3.6.1.63). Catalysed by alpha-D-ribose 1-methylphosphonate 5-triphosphate diphosphatase: U875_20825.
D-Ribose 1,5-bisphosphate <=> 5-Phospho-alpha-D-ribose 1-diphosphate. D-Ribose 1,5-bisphosphate + ATP <=> 5-Phospho-alpha-D-ribose 1-diphosphate + ADP (R06836, EC 2.7.4.23). Catalysed by ribose 1,5-bisphosphokinase: U875_20780.
Pyruvate <=> (R)-Lactate. (R)-Lactate + 2 Ferricytochrome c <=> Pyruvate + 2 Ferrocytochrome c + 2 H+ (R00197, EC 1.1.2.4). Catalysed by D-lactate dehydrogenase (cytochrome): U875_03895.
Acetyl phosphate <=> Acetate. Acetyl phosphate + H2O <=> Acetate + Orthophosphate (R00317, EC 3.6.1.7). Catalysed by acylphosphatase: U875_01130, U875_10610.
Pyruvate <=> Acetyl-CoA. Pyruvate + CoA + NAD+ <=> Acetyl-CoA + CO2 + NADH + H+ (R00209, EC 1.2.1.104). Catalysed by pyruvate dehydrogenase E1 component: aceE (U875_03000), aceE (U875_14395); dihydrolipoyl dehydrogenase: U875_09845, U875_14380; pyruvate dehydrogenase E2 component (dihydrolipoyllysine-residue acetyltransferase): U875_14390.
Pyruvate <=> (S)-Lactate. (S)-Lactate + NAD+ <=> Pyruvate + NADH + H+ (R00703, EC 1.1.1.27). Catalysed by L-lactate dehydrogenase: U875_12445.
Pyruvate <=> L-Cysteine. L-Cysteine + H2O <=> Hydrogen sulfide + Pyruvate + Ammonia (R00782, EC 4.4.1.13). Catalysed by cysteine-S-conjugate beta-lyase: U875_10065, U875_23365.
L-Cystine <=> Thiocysteine. L-Cystine + H2O <=> Pyruvate + Ammonia + Thiocysteine (R02408, EC 4.4.1.13). Catalysed by cysteine-S-conjugate beta-lyase: U875_10065, U875_23365.
Pyruvate <=> D-Alanine. D-Alanine + 2-Oxoglutarate <=> Pyruvate + D-Glutamate (R01148, EC 2.6.1.21). Catalysed by D-alanine transaminase: U875_21390.
D-Alanine <=> D-Alanyl-D-alanine. ATP + 2 D-Alanine <=> ADP + Orthophosphate + D-Alanyl-D-alanine (R01150, EC 6.3.2.4). Catalysed by D-alanine-D-alanine ligase: U875_01560.
Pyruvate <=> D-Alanine. D-Amino acid + Pyruvate <=> 2-Oxo acid + D-Alanine (R01344, EC 2.6.1.21). Catalysed by D-alanine transaminase: U875_21390.
Pyruvate <=> Mercaptopyruvate. Mercaptopyruvate + Thioredoxin <=> Hydrogen sulfide + Pyruvate + Thioredoxin disulfide (R03105, EC 2.8.1.2). Catalysed by thiosulfate/3-mercaptopyruvate sulfurtransferase: U875_07985, U875_12020.
3-Sulfino-L-alanine <=> Sulfur dioxide. 3-Sulfino-L-alanine <=> L-Alanine + Sulfur dioxide (R00863, EC 4.1.1.12). Catalysed by aspartate 4-decarboxylase: U875_16620.
L-Cysteine + [Enzyme]-cysteine <=> [Enzyme]-S-sulfanylcysteine. [Enzyme]-cysteine + L-Cysteine <=> [Enzyme]-S-sulfanylcysteine + L-Alanine (R07460, EC 2.8.1.7). Catalysed by cysteine desulfurase: U875_15415, U875_16260, U875_22025.
Sulfoacetaldehyde <=> Acetyl phosphate. Sulfoacetaldehyde + Orthophosphate <=> Acetyl phosphate + Sulfite (R05651, EC 2.3.3.15). Catalysed by sulfoacetaldehyde acetyltransferase: U875_05190, U875_20075.
Taurine <=> Sulfoacetaldehyde. Taurine + H2O + 2 Ferricytochrome c <=> Sulfoacetaldehyde + Ammonia + 2 Ferrocytochrome c + 2 H+ (R01685, EC 1.4.2.-). Catalysed by taurine dehydrogenase small subunit: U875_20070; taurine dehydrogenase large subunit: U875_20065.
Phosphoenolpyruvate <=> Pyruvate. Nucleoside triphosphate + Pyruvate <=> NDP + Phosphoenolpyruvate (R02320, EC 2.7.1.40). Catalysed by pyruvate kinase: U875_05955.
Oxaloacetate <=> L-Aspartate. L-Aspartate + H2O + Oxygen <=> Oxaloacetate + Ammonia + Hydrogen peroxide (R00357, EC 1.4.3.16). Catalysed by L-aspartate oxidase: U875_04390.
2-Oxoglutarate <=> Succinyl-CoA. 2-Oxoglutarate + CoA + NAD+ <=> Succinyl-CoA + CO2 + NADH + H+ (R08549, EC 1.2.1.105). Catalysed by 2-oxoglutarate dehydrogenase E1 component: sucA; dihydrolipoyl dehydrogenase: U875_09845, U875_14380; 2-oxoglutarate dehydrogenase E2 component (dihydrolipoamide succinyltransferase): U875_09840.
(3S)-Citramalyl-CoA <=> Itaconyl-CoA. (3S)-Citramalyl-CoA <=> Itaconyl-CoA + H2O (R02491, EC 4.2.1.56). Catalysed by itaconyl-CoA hydratase: U875_11925.
(3S)-Citramalyl-CoA <=> (S)-2-Methylmalate. Succinyl-CoA + (S)-2-Methylmalate <=> Succinate + (3S)-Citramalyl-CoA (R03154, EC 2.8.3.22). Catalysed by itaconate CoA-transferase: U875_11355.
Succinate semialdehyde <=> 2,4-Dihydroxyhept-2-enedioate. Succinate semialdehyde + Pyruvate <=> 2,4-Dihydroxyhept-2-enedioate (R01647, EC 4.1.2.52). Catalysed by 4-hydroxy-2-oxoheptanedioate aldolase: U875_00125.
4-Hydroxybutanoic acid <=> Succinate semialdehyde. 4-Hydroxybutanoic acid + NAD+ <=> Succinate semialdehyde + NADH + H+ (R01644, EC 1.1.1.61). Catalysed by 4-hydroxybutyrate dehydrogenase: U875_19915.
2-Hydroxy-2,4-pentadienoate <=> 2-Hydroxy-6-oxoocta-2,4,7-trienoate. 2-Hydroxy-6-oxoocta-2,4,7-trienoate + H2O <=> 2-Hydroxy-2,4-pentadienoate + Acrylic acid (R05362, EC 3.7.1.9). Catalysed by 2-hydroxymuconate-semialdehyde hydrolase: U875_01820.
2-Hydroxy-6-oxoocta-2,4,7-trienoate <=> 3-Vinylcatechol. 3-Vinylcatechol + Oxygen <=> 2-Hydroxy-6-oxoocta-2,4,7-trienoate (R05404, EC 1.13.11.2). Catalysed by catechol 2,3-dioxygenase: U875_01915.
2-Methylpropanoyl-CoA <=> 2-Methylprop-2-enoyl-CoA. 2-Methylpropanoyl-CoA + Acceptor <=> 2-Methylprop-2-enoyl-CoA + Reduced acceptor (R02661, EC 1.3.8.7). Catalysed by acyl-CoA dehydrogenase: U875_15035.
2-Methylprop-2-enoyl-CoA <=> (S)-3-Hydroxyisobutyryl-CoA. 2-Methylprop-2-enoyl-CoA + H2O <=> (S)-3-Hydroxyisobutyryl-CoA (R04224, EC 4.2.1.17). Catalysed by enoyl-CoA hydratase: U875_01425.
(S)-3-Hydroxyisobutyrate <=> (S)-Methylmalonate semialdehyde. (S)-3-Hydroxyisobutyrate + NAD+ <=> (S)-Methylmalonate semialdehyde + NADH + H+ (R05066, EC 1.1.1.31). Catalysed by 3-hydroxyisobutyrate dehydrogenase: U875_03050, U875_06840.
(S)-Methylmalonate semialdehyde <=> Propanoyl-CoA. (S)-Methylmalonate semialdehyde + CoA + NAD+ <=> Propanoyl-CoA + CO2 + NADH + H+ (R00935, EC 1.2.1.27). Catalysed by malonate-semialdehyde dehydrogenase (acetylating) / methylmalonate-semialdehyde dehydrogenase: U875_03045, U875_22175, U875_23765.
(S)-Methylmalonate semialdehyde <=> Methylmalonate. (S)-Methylmalonate semialdehyde + NAD+ + H2O <=> Methylmalonate + NADH + H+ (R03869, EC 1.2.1.3). Catalysed by aldehyde dehydrogenase (NAD+): U875_06845, U875_12615, U875_17435.
(S)-Methylmalonate semialdehyde <=> L-3-Aminoisobutanoate. L-Alanine + (S)-Methylmalonate semialdehyde <=> Pyruvate + L-3-Aminoisobutanoate (R04187, EC 2.6.1.18). Catalysed by beta-alanine--pyruvate transaminase: U875_22180.
D-Phenylalanine <=> Phenylpyruvate. D-Phenylalanine + H2O + Quinone <=> Phenylpyruvate + Ammonia + Hydroquinone (R01374, EC 1.4.5.1). Catalysed by D-amino-acid dehydrogenase: U875_07230, U875_10460, U875_15850, U875_20330.
Phenylpyruvate <=> 2-Hydroxyphenylacetate. Phenylpyruvate + Oxygen <=> 2-Hydroxyphenylacetate + CO2 (R01372, EC 1.13.11.27). Catalysed by 4-hydroxyphenylpyruvate dioxygenase: U875_20240.
D-Phenylalanine <=> Phenylpyruvate. D-Phenylalanine + 2-Oxoglutarate <=> Phenylpyruvate + D-Glutamate (R01582, EC 2.6.1.21). Catalysed by D-alanine transaminase: U875_21390.
2-Phenylacetamide <=> Phenylacetic acid. 2-Phenylacetamide + H2O <=> Phenylacetic acid + Ammonia (R02540, EC 3.5.1.4). Catalysed by amidase: U875_06375, U875_11445.
Benzene-1,2,4-triol <=> 2-Maleylacetate. Benzene-1,2,4-triol + Oxygen <=> 2-Maleylacetate (R03891, EC 1.13.11.37). Catalysed by hydroxyquinol 1,2-dioxygenase: U875_17305.
Benzene-1,2,4-triol <=> 3-Hydroxy-cis,cis-muconate. Benzene-1,2,4-triol + Oxygen <=> 3-Hydroxy-cis,cis-muconate (R04061, EC 1.13.11.37). Catalysed by hydroxyquinol 1,2-dioxygenase: U875_17305.
2,5-Dihydroxybenzoate <=> Maleylpyruvate. 2,5-Dihydroxybenzoate + Oxygen <=> Maleylpyruvate (R02656, EC 1.13.11.4). Catalysed by gentisate 1,2-dioxygenase: U875_07690, U875_20450.
3-Fumarylpyruvate <=> Fumarate + Pyruvate. 3-Fumarylpyruvate + H2O <=> Fumarate + Pyruvate (R01085, EC 3.7.1.20). Catalysed by fumarylpyruvate hydrolase: U875_08385, U875_20455.
L-Phenylalanine <=> L-Tyrosine. Tetrahydrobiopterin + L-Phenylalanine + Oxygen <=> Dihydrobiopterin + L-Tyrosine + H2O (R01795, EC 1.14.16.1). Catalysed by phenylalanine-4-hydroxylase: U875_23655.
4-Hydroxyphenylacetate <=> 3,4-Dihydroxyphenylacetate. 4-Hydroxyphenylacetate + Oxygen + NADH + H+ <=> 3,4-Dihydroxyphenylacetate + NAD+ + H2O (R02698, EC 1.14.14.9). Catalysed by 4-hydroxyphenylacetate 3-monooxygenase: U875_16245.
Mandelonitrile <=> Prunasin. Prunasin + H2O <=> Mandelonitrile + D-Glucose (R02558, EC 3.2.1.21). Catalysed by beta-glucosidase: U875_20150.
Prunasin <=> Amygdalin. Prunasin + D-Glucose <=> Amygdalin + H2O (R02985, EC 3.2.1.21). Catalysed by beta-glucosidase: U875_20150.
Quercetin <=> Isoquercitrin. Isoquercitrin + H2O <=> Quercetin + beta-D-Glucose (R13065, EC 3.2.1.21). Catalysed by beta-glucosidase: U875_20150.
Feruloyl-CoA <=> 4-Hydroxy-3-methoxyphenyl-beta-hydroxypropanoyl-CoA. Feruloyl-CoA + H2O <=> 4-Hydroxy-3-methoxyphenyl-beta-hydroxypropanoyl-CoA (R05772, EC 4.1.2.61). Catalysed by feruloyl-CoA hydratase/lyase: U875_18600.
4-Hydroxy-3-methoxyphenyl-beta-hydroxypropanoyl-CoA <=> 4-Hydroxy-3-methoxy-benzaldehyde. 4-Hydroxy-3-methoxyphenyl-beta-hydroxypropanoyl-CoA <=> 4-Hydroxy-3-methoxy-benzaldehyde + Acetyl-CoA (R05773, EC 4.1.2.61). Catalysed by feruloyl-CoA hydratase/lyase: U875_18600.
4-Hydroxy-3-methoxy-benzaldehyde <=> Vanillate. 4-Hydroxy-3-methoxy-benzaldehyde + NAD+ + H2O <=> Vanillate + NADH + H+ (R05699, EC 1.2.1.67). Catalysed by vanillin dehydrogenase: U875_18595.
Ferulate <=> Feruloyl-CoA. Ferulate + CoA + ATP <=> Feruloyl-CoA + Products of ATP breakdown (R05744, EC 6.2.1.34). Catalysed by trans-feruloyl-CoA synthase: U875_11035, U875_18590.
Itaconate <=> Itaconyl-CoA. ATP + Itaconate + CoA <=> ADP + Orthophosphate + Itaconyl-CoA (R02404, EC 6.2.1.5). Catalysed by succinyl-CoA synthetase alpha subunit: U875_02710; succinyl-CoA synthetase beta subunit: sucC.
Itaconate <=> Itaconyl-CoA. Succinyl-CoA + Itaconate <=> Succinate + Itaconyl-CoA (R02407, EC 2.8.3.-). Catalysed by itaconate CoA-transferase: U875_11355.
2-Aminomuconate <=> gamma-Oxalocrotonate. 2-Aminomuconate + H2O <=> gamma-Oxalocrotonate + Ammonia (R03887, EC 3.5.99.5). Catalysed by 2-aminomuconate deaminase: U875_06930.
Glycerone phosphate <=> Methylglyoxal. Glycerone phosphate <=> Methylglyoxal + Orthophosphate (R01016, EC 4.2.3.3). Catalysed by methylglyoxal synthase: U875_04840.
GTP <=> Guanosine 3'-diphosphate 5'-triphosphate. ATP + GTP <=> AMP + Guanosine 3'-diphosphate 5'-triphosphate (R00429, EC 2.7.6.5). Catalysed by GTP pyrophosphokinase: U875_09195; GTP diphosphokinase / guanosine-3',5'-bis(diphosphate) 3'-diphosphatase: U875_08780.
Guanosine 3'-diphosphate 5'-triphosphate <=> Guanosine 3',5'-bis(diphosphate). Guanosine 3'-diphosphate 5'-triphosphate + H2O <=> Guanosine 3',5'-bis(diphosphate) + Orthophosphate (R03409, EC 3.6.1.11, 3.6.1.40). Catalysed by exopolyphosphatase / guanosine-5'-triphosphate,3'-diphosphate pyrophosphatase: U875_07550.
Guanosine 3',5'-bis(diphosphate) <=> GDP. Guanosine 3',5'-bis(diphosphate) + H2O <=> GDP + Diphosphate (R00336, EC 3.1.7.2). Catalysed by GTP diphosphokinase / guanosine-3',5'-bis(diphosphate) 3'-diphosphatase: U875_08780.
GDP <=> GTP. GTP + Pyruvate <=> GDP + Phosphoenolpyruvate (R00430, EC 2.7.1.40). Catalysed by pyruvate kinase: U875_05955.
Guanine <=> GMP. GMP + Diphosphate <=> Guanine + 5-Phospho-alpha-D-ribose 1-diphosphate (R01229, EC 2.4.2.8). Catalysed by hypoxanthine phosphoribosyltransferase: U875_02095.
Xanthine <=> Xanthosine 5'-phosphate. Xanthosine 5'-phosphate + Diphosphate <=> Xanthine + 5-Phospho-alpha-D-ribose 1-diphosphate (R02142, EC 2.4.2.8). Catalysed by hypoxanthine phosphoribosyltransferase: U875_02095.
Xanthosine 5'-phosphate <=> Xanthosine. Xanthosine 5'-phosphate + H2O <=> Xanthosine + Orthophosphate (R02719, EC 3.1.3.5). Catalysed by 5'-nucleotidase: U875_00805, U875_19780; 5'/3'-nucleotidase: U875_14540.
Xanthosine <=> Xanthine. Xanthosine + Orthophosphate <=> Xanthine + alpha-D-Ribose 1-phosphate (R02297, EC 2.4.2.1). Catalysed by purine/pyrimidine-nucleoside phosphorylase: U875_04160.
dGTP <=> dGMP. dGTP + H2O <=> dGMP + Diphosphate (R01855, EC 3.6.1.-). Catalysed by XTP/dITP diphosphohydrolase: U875_08755.
dGTP <=> Deoxyguanosine. dGTP + H2O <=> Deoxyguanosine + Triphosphate (R01856, EC 3.1.5.1). Catalysed by dGTPase: U875_00455.
Deoxyguanosine <=> dGMP. dGMP + H2O <=> Deoxyguanosine + Orthophosphate (R01968, EC 3.1.3.5). Catalysed by 5'-nucleotidase: U875_00805, U875_19780; 5'/3'-nucleotidase: U875_14540.
Dihydrofolate <=> Folate. Dihydrofolate + NAD+ <=> Folate + NADH + H+ (R02235, EC 1.5.1.3). Catalysed by dihydrofolate reductase: U875_15725.
Folate <=> Tetrahydrofolate. Tetrahydrofolate + 2 NAD+ <=> Folate + 2 NADH + 2 H+ (R00937, EC 1.5.1.3). Catalysed by dihydrofolate reductase: U875_15725.
Tetrahydrofolate <=> 10-Formyltetrahydrofolate. 10-Formyltetrahydrofolate + H2O <=> Formate + Tetrahydrofolate (R00944, EC 3.5.1.10). Catalysed by formyltetrahydrofolate deformylase: purU (U875_20765).
Folinic acid <=> 5,10-Methenyltetrahydrofolate. ATP + Folinic acid + H+ <=> ADP + Orthophosphate + 5,10-Methenyltetrahydrofolate (R02301, EC 6.3.3.2). Catalysed by 5-formyltetrahydrofolate cyclo-ligase: U875_22155.
Tetrahydrofolate <=> 10-Formyltetrahydrofolate. L-Methionyl-tRNA + 10-Formyltetrahydrofolate <=> Tetrahydrofolate + N-Formylmethionyl-tRNA (R03940, EC 2.1.2.9). Catalysed by methionyl-tRNA formyltransferase: U875_22930.
Tetrahydrofolate <=> 5,10-Methenyltetrahydrofolate. 5'-Phosphoribosylglycinamide + 5,10-Methenyltetrahydrofolate + H2O <=> 5'-Phosphoribosyl-N-formylglycinamide + Tetrahydrofolate (R04326, EC 2.1.2.2). Catalysed by phosphoribosylglycinamide formyltransferase 1: U875_04360.
Folate <=> Tetrahydrofolate. Tetrahydrofolate + 2 NADP+ <=> Folate + 2 NADPH + 2 H+ (R00940, EC 1.5.1.3). Catalysed by dihydrofolate reductase: U875_15725.
Dihydrofolate <=> Folate. Dihydrofolate + NADP+ <=> Folate + NADPH + H+ (R02236, EC 1.5.1.3). Catalysed by dihydrofolate reductase: U875_15725.
L-Methionine <=> Methanethiol. O-Acetyl-L-homoserine + Methanethiol <=> L-Methionine + Acetate (R00651, EC 2.5.1.49). Catalysed by O-acetylhomoserine (thiol)-lyase: U875_09120, U875_23315.
Thiosulfate <=> Sulfite. Thiosulfate + Cyanide ion <=> Sulfite + Thiocyanate (R01931, EC 2.8.1.1). Catalysed by thiosulfate/3-mercaptopyruvate sulfurtransferase: U875_07985, U875_12020.
Sulfite <=> Sulfate. Sulfite + H2O + 2 Ferricytochrome c <=> Sulfate + 2 Ferrocytochrome c + 2 H+ (R00528, EC 1.8.2.1). Catalysed by sulfite dehydrogenase (cytochrome) subunit A: U875_24315.
AMP <=> Adenine. AMP + H2O <=> Adenine + D-Ribose 5-phosphate (R00182, EC 3.2.2.4). Catalysed by AMP nucleosidase: U875_18130.
AMP <=> Adenosine. ATP + Adenosine <=> ADP + AMP (R00185, EC 2.7.1.20). Catalysed by adenosine kinase: U875_02150.
Adenosine <=> Adenine. Adenosine + Orthophosphate <=> Adenine + alpha-D-Ribose 1-phosphate (R01561, EC 2.4.2.1). Catalysed by purine-nucleoside/S-methyl-5'-thioadenosine phosphorylase / adenosine deaminase: U875_10020; purine/pyrimidine-nucleoside phosphorylase: U875_04160.
AMP <=> Adenine. AMP + Diphosphate <=> Adenine + 5-Phospho-alpha-D-ribose 1-diphosphate (R00190, EC 2.4.2.7). Catalysed by adenine phosphoribosyltransferase: U875_20875.
3',5'-Cyclic AMP <=> AMP. 3',5'-Cyclic AMP + H2O <=> AMP (R00191, EC 3.1.4.53). Catalysed by 3',5'-cyclic-AMP phosphodiesterase: U875_06970, U875_12565.
dATP <=> dADP. dATP + Pyruvate <=> dADP + Phosphoenolpyruvate (R01138, EC 2.7.1.40). Catalysed by pyruvate kinase: U875_05955.
dADP <=> dAMP. ATP + dAMP <=> ADP + dADP (R01547, EC 2.7.4.3). Catalysed by adenylate kinase: U875_04200, U875_05135.
dAMP <=> Deoxyadenosine. dAMP + H2O <=> Deoxyadenosine + Orthophosphate (R02088, EC 3.1.3.5). Catalysed by 5'-nucleotidase: U875_00805, U875_19780; 5'/3'-nucleotidase: U875_14540.
